Gut microbiome atlas model msp_0262: Fructose and mannose metabolism
Organism: Ruminococcus callidus (metagenomic species pangenome msp_0262)
13 reactions.
The model file names no subsystems; reactions are grouped by the subsystem or pathway that their identifiers have in BiGG, VMH, KEGG or MetaCyc, so a group may be only a fragment of its pathway.

- NAD + Sorbitol ⇌ NADH + H+ + D-Fructose in the cytosol. D-Glucitol:NAD+ 2-oxidoreductase (EC 1.1.1.14, 1.1.1.15), no gene assigned.
- GTP + D-Mannose1-phosphate ⇌ PPi + GDP-mannose in the cytosol. GTP:alpha-D-mannose-1-phosphate guanylyltransferase (EC 2.7.7.13), no gene assigned.
- GDP-mannose → H2O + GDP-4-dehydro-D-rhamnose in the cytosol. GDPmannose 4,6-hydro-lyase (EC 4.2.1.47), no gene assigned.
- NADH + H+ + GDP-4-dehydro-D-rhamnose → NAD + GDP-D-rhamnose in the cytosol. GDP-6-deoxy-D-mannose:NAD+ 4-oxidoreductase (EC 1.1.1.187, 1.1.1.281), no gene assigned.
- NADP + GDP-D-rhamnose ⇌ NADPH + H+ + GDP-4-dehydro-D-rhamnose in the cytosol. GDP-6-deoxy-D-mannose:NADP+ 4-oxidoreductase (EC 1.1.1.187, 1.1.1.281), no gene assigned.
- NADPH + H+ + GDP-4-dehydro-D-rhamnose → NADP + GDP-L-fucose in the cytosol. GDP-L-fucose:NADP+ 4-oxidoreductase (3,5-epimerizing) (EC 1.1.1.271), no gene assigned.
- ATP + D-fructose-1-phosphate → ADP + D-fructose-1,6-bisphosphate in the cytosol. ATP:D-fructose-1-phosphate 6-phosphotransferase (EC 2.7.1.56), no gene assigned.
- D-fructose-1-phosphate → Glycerone-phosphate + D-Glyceraldehyde in the cytosol. D-Fructose 1-phosphate D-glyceraldehyde-3-phosphate-lyase (EC 4.1.2.13), no gene assigned.
- L-Fuculose1-phosphate ⇌ Glycerone-phosphate + L-Lactaldehyde in the cytosol. L-Fuculose-1-phosphate lactaldehyde-lyase (EC 4.1.2.17), no gene assigned.
- ATP + L-Rhamnulose ⇌ ADP + L-Rhamnulose 1-phosphate in the cytosol. ATP:L-rhamnulose 1-phosphotransferase (EC 2.7.1.5), no gene assigned.
- L-Fucose ⇌ L-Fuculose in the cytosol. L-Fucose ketol-isomerase (EC 5.3.1.25), no gene assigned.
- ATP + L-Fuculose → ADP + L-Fuculose1-phosphate in the cytosol. ATP:L-fuculose 1-phosphotransferase (EC 2.7.1.51), no gene assigned.
- H+ + D-Mannose + Protein N-pros-phosphohistidine → D-mannose-6-phosphate + Protein histidine in the cytosol. Protein-N(pai)-phosphohistidine:sugar N(pai)-phosphotransferase (EC 2.7.1.69), no gene assigned.